iAPECO1_1312 (pascalaldo/bigg_models_data): Arginine and proline metabolism
Organism: an organism or community that the file does not name
41 reactions and 39 genes.
The model file names no subsystems; reactions are grouped by the subsystem or pathway that their identifiers have in BiGG, VMH, KEGG or MetaCyc, so a group may be only a fragment of its pathway.

1. acetylornithine deacetylase (ACODA), EC 3.5.1.14, 3.5.1.16
   N2-Acetyl-L-ornithine + H2O => Acetate + Ornithine  (cytosol)
   Genes: APECO1_2510

2. ornithine carbamoyltransferase (OCBT), EC 2.1.3.3
   Carbamoyl phosphate + Ornithine <=> L-Citrulline + H+ + Phosphate  (cytosol)
   Genes: APECO1_2140

3. argininosuccinate synthase (ARGSS), EC 6.3.4.5
   L-Aspartate + ATP + L-Citrulline => AMP + N(omega)-(L-Arginino)succinate + H+ + Diphosphate  (cytosol)
   Genes: APECO1_3259

4. argininosuccinate lyase (ARGSL), EC 4.3.2.1
   N(omega)-(L-Arginino)succinate <=> L-Arginine + Fumarate  (cytosol)
   Genes: APECO1_2507

5. arginine decarboxylase (ARGDC), EC 4.1.1.19
   L-Arginine + H+ => Agmatine + CO2  (cytosol)
   Genes: APECO1_2334

6. agmatinase (AGMT), EC 3.5.3.11
   Agmatine + H2O => Putrescine + Urea  (cytosol)
   Genes: APECO1_3592

7. Putrescine Transaminase (PTRCTA), EC 2.6.1.29, 2.6.1.82
   2-Oxoglutarate + Putrescine => 4-Aminobutanal + L-Glutamate  (cytosol)
   Genes: APECO1_3343

8. Aminobutyraldehyde dehydrogenase (ABUTD), EC 1.2.1.-, 1.2.1.19, 1.2.1.3
   4-Aminobutanal + H2O + NAD+ => 4-Aminobutanoate + 2 H+ + NADH  (cytosol)
   Genes: APECO1_586

9. 4-aminobutyrate transaminase (ABTA), EC 2.6.1.19
   4-Aminobutanoate + 2-Oxoglutarate => L-Glutamate + Succinic semialdehyde  (cytosol)
   Genes: APECO1_3858

10. N-acetylglutamate synthase (ACGS), EC 2.3.1.1
   Acetyl-CoA + L-Glutamate => N-Acetyl-L-glutamate + CoA + H+  (cytosol)
   Genes: APECO1_3687

11. acetylglutamate kinase (ACGK), EC 2.7.2.8
   N-Acetyl-L-glutamate + ATP => N-Acetyl-L-glutamyl 5-phosphate + ADP  (cytosol)
   Genes: APECO1_2508

12. N-acetyl-g-glutamyl-phosphate reductase (AGPR), EC 1.2.1.38
   N-Acetyl-L-glutamate 5-semialdehyde + NADP+ + Phosphate <=> N-Acetyl-L-glutamyl 5-phosphate + H+ + NADPH  (cytosol)
   Genes: APECO1_2509

13. acetylornithine transaminase (ACOTA), EC 2.6.1.11
   N2-Acetyl-L-ornithine + 2-Oxoglutarate <=> N-Acetyl-L-glutamate 5-semialdehyde + L-Glutamate  (cytosol)
   Genes: APECO1_817 or APECO1_3096

14. N-acetylornithine deacetylase (NACODA)
   N-Acetyl-L-glutamate 5-semialdehyde + H2O => Acetate + L-Glutamate 5-semialdehyde  (cytosol)
   Genes: APECO1_2510

15. L-glutamate 5-semialdehyde dehydratase (spontaneous) (G5SADs)
   L-Glutamate 5-semialdehyde => 1-Pyrroline-5-carboxylate + H2O + H+  (cytosol)
   Genes: none (spontaneous)

16. 1-pyrroline-5-carboxylate dehydrogenase (P5CD), EC 1.2.1.88, 1.5.1.12
   1-Pyrroline-5-carboxylate + 2 H2O + NAD+ => L-Glutamate + H+ + NADH  (cytosol)
   Genes: APECO1_105

17. glutamate 5-kinase (GLU5K), EC 2.7.2.11
   ATP + L-Glutamate => ADP + L-Glutamate 5-phosphate  (cytosol)
   Genes: APECO1_1727

18. glutamate-5-semialdehyde dehydrogenase (G5SD), EC 1.2.1.41
   L-Glutamate 5-phosphate + H+ + NADPH => L-Glutamate 5-semialdehyde + NADP+ + Phosphate  (cytosol)
   Genes: APECO1_1726

19. 2 keto 4 methylthiobutyrate transamination (UNK3), EC 2.6.1.5, 2.6.1.57
   2-keto-4-methylthiobutyrate + L-Glutamate => 2-Oxoglutarate + L-Methionine  (cytosol)
   Genes: APECO1_2411

20. Succinylornithine transaminase (SOTA), EC 2.6.1.81
   2-Oxoglutarate + N2-Succinyl-L-ornithine => L-Glutamate + N2-Succinyl-L-glutamate 5-semialdehyde  (cytosol)
   Genes: APECO1_817

21. Succinylglutamic semialdehyde dehydrogenase (SGSAD), EC 1.2.1.71
   H2O + NAD+ + N2-Succinyl-L-glutamate 5-semialdehyde => 2 H+ + NADH + N2-Succinyl-L-glutamate  (cytosol)
   Genes: APECO1_815

22. Succinylglutamate desuccinylase (SGDS), EC 3.5.1.96
   H2O + N2-Succinyl-L-glutamate => L-Glutamate + Succinate  (cytosol)
   Genes: APECO1_813

23. pyrroline-5-carboxylate reductase (P5CR), EC 1.5.1.2
   1-Pyrroline-5-carboxylate + 2 H+ + NADPH => NADP+ + L-Proline  (cytosol)
   Genes: APECO1_1622

24. Proline dehydrogenase (PROD2), EC 1.5.-.-, 1.5.99.8
   FAD + L-Proline => 1-Pyrroline-5-carboxylate + FADH2 + H+  (cytosol)
   Genes: APECO1_105

25. gamma-hydroxybutyrate dehydrogenase (NADH) (GHBDHx), EC 1.1.1.61
   H+ + NADH + Succinic semialdehyde <=> gamma-hydroxybutyrate + NAD+  (cytosol)
   Genes: APECO1_2588

26. succinate-semialdehyde dehydrogenase (NAD) (SSALx), EC 1.2.1.16, 1.2.1.24
   H2O + NAD+ + Succinic semialdehyde => 2 H+ + NADH + Succinate  (cytosol)
   Genes: APECO1_645

27. succinate-semialdehyde dehydrogenase (NADP) (SSALy), EC 1.2.1.16, 1.2.1.79
   H2O + NADP+ + Succinic semialdehyde => 2 H+ + NADPH + Succinate  (cytosol)
   Genes: APECO1_3859 or APECO1_645

28. spermidine synthase (SPMS), EC 2.5.1.16
   S-Adenosylmethioninamine + Putrescine => 5-Methylthioadenosine + H+ + Spermidine  (cytosol)
   Genes: APECO1_1864

29. methylthioadenosine nucleosidase (MTAN), EC 3.2.2.16, 3.2.2.9
   5-Methylthioadenosine + H2O => 5-Methylthio-D-ribose + Adenine  (cytosol)
   Genes: APECO1_1826

30. Glutathionylspermidine synthetase (GSPMDS), EC 6.3.1.8, 6.3.1.9
   ATP + Reduced glutathione + Spermidine => ADP + Glutathionylspermidine + H+ + Phosphate  (cytosol)
   Genes: APECO1_3433

31. Glutathionylspermidine amidase (GSPMDA), EC 3.5.1.-, 3.5.1.78
   Glutathionylspermidine + H2O => Reduced glutathione + Spermidine  (cytosol)
   Genes: APECO1_3433

32. Spermidine acetyltransferase (SPMDAT1), EC 2.3.1.57
   Acetyl-CoA + Spermidine => N1-Acetylspermidine + CoA + H+  (cytosol)
   Genes: APECO1_667

33. Spermidine acetyltransferase (N8) (SPMDAT2), EC 2.3.1.57, 2.6.1.29
   Acetyl-CoA + Spermidine => CoA + H+ + N8-Acetylspermidine  (cytosol)
   Genes: APECO1_667

34. Arginine succinyltransferase (AST), EC 2.3.1.109
   L-Arginine + Succinyl-CoA => CoA + H+ + N2-Succinyl-L-arginine  (cytosol)
   Genes: APECO1_816

35. Succinylarginine dihydrolase (SADH), EC 3.5.3.23
   2 H2O + 2 H+ + N2-Succinyl-L-arginine => CO2 + 2 Ammonium + N2-Succinyl-L-ornithine  (cytosol)
   Genes: APECO1_814

36. Ornithine Decarboxylase (ORNDC), EC 4.1.1.17
   H+ + Ornithine => CO2 + Putrescine  (cytosol)
   Genes: APECO1_3536

37. adenosylmethionine decarboxylase (ADMDC), EC 4.1.1.50
   S-Adenosyl-L-methionine + H+ => S-Adenosylmethioninamine + CO2  (cytosol)
   Genes: APECO1_1865

38. aminopropylcadaverine synthase (APCS), EC 2.5.1, 2.5.1.16
   1,5-Diaminopentane + S-Adenosylmethioninamine => 5-Methylthioadenosine + H+ + N-3-aminopropyl-1,5-diaminopentane  (cytosol)
   Genes: APECO1_1864

39. aminopeptidase (pro-gly) (AMPTASEPG)
   H2O + L-Prolinylglycine => Glycine + L-Proline  (cytosol)
   Genes: APECO1_2134 or APECO1_1732 or APECO1_4001 or APECO1_44

40. arginine decarboxylase (ARGDCpp), EC 4.1.1.19
   L-Arginine + H+ => Agmatine + CO2  (periplasm)
   Genes: APECO1_3590

41. carbamoyl-phosphate synthase (glutamine-hydrolysing) (CBPS), EC 6.3.5.5
   2 ATP + L-Glutamine + H2O + Bicarbonate => 2 ADP + Carbamoyl phosphate + L-Glutamate + 2 H+ + Phosphate  (cytosol)
   Genes: APECO1_1950 and APECO1_1949

Genes: APECO1_3858, APECO1_586, APECO1_2508, APECO1_3687, APECO1_2510, APECO1_817, APECO1_3096, APECO1_1865, APECO1_3592, APECO1_2509, APECO1_2134, APECO1_1732, APECO1_4001, APECO1_44, APECO1_1864, APECO1_2334, APECO1_3590, APECO1_2507, APECO1_3259, APECO1_816, APECO1_1950, APECO1_1949, APECO1_1726, APECO1_2588, APECO1_1727, APECO1_3433, APECO1_1826, APECO1_2140, APECO1_3536, APECO1_105, APECO1_1622, APECO1_3343, APECO1_814, APECO1_813, APECO1_815, APECO1_667, APECO1_645, APECO1_3859, APECO1_2411